Glycerolipid metabolism in an organism or community that the file does not name
Subsystem of Mitsuokella_SEED_model (itsamit/BovineGut), a genome-scale metabolic model of an organism or community that the file does not name. It holds 3 reactions and 4 genes.
The model file names no subsystems; reactions are grouped by the subsystem or pathway that their identifiers have in BiGG, VMH, KEGG or MetaCyc, so a group may be only a fragment of its pathway.

- ATP + Glycerol ⇌ ADP + H+ + Glycerol-3-phosphate in the cytosol_0. ATP:glycerol 3-phosphotransferase (EC 2.7.1.30), encoded by fig|6666666.1104745.peg.2674 or fig|6666666.1104745.peg.2679.
- NAD + Glycerol ⇌ NADH + H+ + D-Glyceraldehyde in the cytosol_0. Glycerol:NAD+ oxidoreductase (EC 1.1.1.-, 1.1.1.1, 1.1.1.21), encoded by fig|6666666.1104745.peg.243.
- H2O + DGDG ⇌ Galactose + MGDG in the cytosol_0. Digalactosyl-diacylglycerol galactohydrolase (EC 3.2.1.22), encoded by fig|6666666.1104745.peg.213.

Genes: fig|6666666.1104745.peg.2674, fig|6666666.1104745.peg.2679, fig|6666666.1104745.peg.243, fig|6666666.1104745.peg.213